A KEGG organism pathway
Organism: Rhodococcus sp. JS3073 (Prokaryotes > Bacteria > Actinomycetota > Rhodococcus)
The steps and any description are KEGG's general ones. This genome's genes are matched to them by orthology.
Only part of this genome's gene assignments is listed here.

[Reaction sequence 1]
1) ADP => dADP. dADP + Thioredoxin disulfide + H2O <=> Thioredoxin + ADP (R02017, EC 1.17.4.1). Catalysed by ribonucleoside-diphosphate reductase alpha chain: nrdE (OYT95_04285); ribonucleoside-diphosphate reductase beta chain: nrdF (OYT95_04280), OYT95_05430.
2) dADP <=> dATP. ATP + dADP <=> ADP + dATP (R01137, EC 2.7.4.6). Catalysed by nucleoside-diphosphate kinase: ndk (OYT95_32215).
3) New starting compound: GDP => dGDP. dGDP + Thioredoxin disulfide + H2O <=> GDP + Thioredoxin (R02019, EC 1.17.4.1). Catalysed by ribonucleoside-diphosphate reductase alpha chain: nrdE; ribonucleoside-diphosphate reductase beta chain: nrdF, OYT95_05430.
4) dGDP <=> dGTP. ATP + dGDP <=> ADP + dGTP (R01857, EC 2.7.4.6). Catalysed by nucleoside-diphosphate kinase: ndk.
5) New starting compound: CDP => dCDP. dCDP + Thioredoxin disulfide + H2O <=> Thioredoxin + CDP (R02024, EC 1.17.4.1). Catalysed by ribonucleoside-diphosphate reductase alpha chain: nrdE; ribonucleoside-diphosphate reductase beta chain: nrdF, OYT95_05430.
6) dCDP <=> dCTP. ATP + dCDP <=> ADP + dCTP (R02326, EC 2.7.4.6). Catalysed by nucleoside-diphosphate kinase: ndk.
7) New starting compound: UDP <=> dUDP. dUDP + Thioredoxin disulfide + H2O <=> Thioredoxin + UDP (R02018, EC 1.17.4.1). Catalysed by ribonucleoside-diphosphate reductase alpha chain: nrdE; ribonucleoside-diphosphate reductase beta chain: nrdF, OYT95_05430.
8) dUDP <=> dUTP. ATP + dUDP <=> ADP + dUTP (R02331, EC 2.7.4.6). Catalysed by nucleoside-diphosphate kinase: ndk.

[Reaction sequence 2]
1) UDP <=> dUDP. Reaction R02018 (nrdE, nrdF, OYT95_05430), as in step 7 of reaction sequence 1.
2) dUDP <=> dUTP. Reaction R02331 (ndk), as in step 8 of reaction sequence 1.
3) dUTP => dUMP. dUTP + H2O <=> dUMP + Diphosphate (R02100, EC 3.6.1.23). Catalysed by dUTP diphosphatase: dut (OYT95_02665).
4) dUMP => dTMP. dUMP + 5,10-Methylenetetrahydrofolate <=> Dihydrofolate + dTMP (R02101, EC 2.1.1.45). Catalysed by thymidylate synthase: OYT95_27440. Alternatively: 5,10-Methylenetetrahydrofolate + dUMP + NADPH + H+ <=> Tetrahydrofolate + dTMP + NADP+ (R06613, EC 2.1.1.148). Catalysed by thymidylate synthase (FAD): thyX (OYT95_03100).
5) dTMP => dTDP. ATP + dTMP <=> ADP + dTDP (R02094, EC 2.7.4.9). Catalysed by dTMP kinase: OYT95_04890.
6) dTDP <=> dTTP. ATP + dTDP <=> ADP + dTTP (R02093, EC 2.7.4.6). Catalysed by nucleoside-diphosphate kinase: ndk.

[Reaction sequence 3]
1) UMP <=> UDP. ATP + UMP <=> ADP + UDP (R00158, EC 2.7.4.22). Catalysed by uridylate kinase: pyrH (OYT95_03675).
2) UDP <=> UTP. ATP + UDP <=> ADP + UTP (R00156, EC 2.7.4.6). Catalysed by nucleoside-diphosphate kinase: ndk.
3) UTP => CTP. ATP + UTP + Ammonia <=> ADP + Orthophosphate + CTP (R00571, EC 6.3.4.2). Catalysed by CTP synthase: OYT95_34200. Alternatively: ATP + UTP + L-Glutamine + H2O <=> ADP + Orthophosphate + CTP + L-Glutamate (R00573, EC 6.3.4.2). Catalysed by CTP synthase: OYT95_34200.
4) CTP <=> CDP. ATP + CDP <=> ADP + CTP (R00570, EC 2.7.4.6). Catalysed by nucleoside-diphosphate kinase: ndk.

[Reaction sequence 4 (genes listed for only part of it)]
1) IMP => N6-(1,2-Dicarboxyethyl)-AMP. Reaction R01135.
2) N6-(1,2-Dicarboxyethyl)-AMP => AMP. N6-(1,2-Dicarboxyethyl)-AMP <=> Fumarate + AMP (R01083, EC 4.3.2.2). Catalysed by adenylosuccinate lyase: purB (OYT95_12750).
3) AMP <=> ADP. Reaction R00127 or R00333.
4) ADP <=> ATP. ATP + NDP <=> ADP + Nucleoside triphosphate (R00331, EC 2.7.4.6). Catalysed by nucleoside-diphosphate kinase: ndk.

[Reaction sequence 5 (genes listed for only part of it)]
1) IMP => Xanthosine 5'-phosphate. Reaction R01130.
2) Xanthosine 5'-phosphate => GMP. ATP + Xanthosine 5'-phosphate + Ammonia <=> AMP + Diphosphate + GMP (R01230, EC 6.3.5.2). Catalysed by GMP synthase (glutamine-hydrolysing): guaA (OYT95_05505). Alternatively: ATP + Xanthosine 5'-phosphate + L-Glutamine + H2O <=> AMP + Diphosphate + GMP + L-Glutamate (R01231, EC 6.3.5.2). Catalysed by GMP synthase (glutamine-hydrolysing): guaA.
3) GMP <=> GDP. ATP + GMP <=> ADP + GDP (R00332, EC 2.7.4.8). Catalysed by guanylate kinase: gmk (OYT95_00420).
4) GDP <=> GTP. ATP + GDP <=> ADP + GTP (R00330, EC 2.7.4.6). Catalysed by nucleoside-diphosphate kinase: ndk.

[Reaction sequence 6 (genes listed for only part of it)]
1) AMP => IMP. Reaction R00181.
2) IMP => Inosine. IMP + H2O <=> Inosine + Orthophosphate (R01126, EC 3.1.3.5). Catalysed by 5'-nucleotidase: OYT95_16480; 5'-nucleotidase: OYT95_27520; 5'/3'-nucleotidase: OYT95_01170.
3) From the substrate of step 1: AMP => Adenosine. AMP + H2O <=> Adenosine + Orthophosphate (R00183, EC 3.1.3.5). Catalysed by 5'-nucleotidase: OYT95_16480; 5'-nucleotidase: OYT95_27520; 5'/3'-nucleotidase: OYT95_01170.
4) Adenosine => Inosine. Adenosine + H2O <=> Inosine + Ammonia (R01560, EC 3.5.4.4). Catalysed by purine-nucleoside/S-methyl-5'-thioadenosine phosphorylase / adenosine deaminase: pgeF (OYT95_33415).
5) Inosine <=> Hypoxanthine. Inosine + Orthophosphate <=> Hypoxanthine + alpha-D-Ribose 1-phosphate (R01863, EC 2.4.2.1). Catalysed by purine-nucleoside phosphorylase: OYT95_05220; purine-nucleoside/S-methyl-5'-thioadenosine phosphorylase / adenosine deaminase: pgeF.
6) Hypoxanthine => Xanthine. Reaction R01768 or R01769.
7) Xanthine => Urate. Reaction R02103 or R02107.

[Reaction sequence 7 (genes listed for only part of it)]
1) GMP => Guanosine. GMP + H2O <=> Guanosine + Orthophosphate (R01227, EC 3.1.3.5). Catalysed by 5'-nucleotidase: OYT95_16480; 5'-nucleotidase: OYT95_27520; 5'/3'-nucleotidase: OYT95_01170.
2) Guanosine <=> Guanine. Guanosine + Orthophosphate <=> Guanine + alpha-D-Ribose 1-phosphate (R02147, EC 2.4.2.1). Catalysed by purine-nucleoside phosphorylase: OYT95_05220; purine-nucleoside/S-methyl-5'-thioadenosine phosphorylase / adenosine deaminase: pgeF.
3) Guanine => Xanthine. Reaction R01676.
4) Xanthine => Urate. Reaction R02103 or R02107.

[Further reactions]
* Hypoxanthine => IMP. IMP + Diphosphate <=> Hypoxanthine + 5-Phospho-alpha-D-ribose 1-diphosphate (R01132, EC 2.4.2.8). Catalysed by hypoxanthine phosphoribosyltransferase: hpt (OYT95_14870).
* dGMP => Deoxyguanosine. dGMP + H2O <=> Deoxyguanosine + Orthophosphate (R01968, EC 3.1.3.5). Catalysed by 5'-nucleotidase: OYT95_16480; 5'-nucleotidase: OYT95_27520; 5'/3'-nucleotidase: OYT95_01170.
* Deoxyguanosine <=> Guanine. Deoxyguanosine + Orthophosphate <=> Guanine + 2-Deoxy-D-ribose 1-phosphate (R01969, EC 2.4.2.1). Catalysed by purine-nucleoside phosphorylase: OYT95_05220.
* Guanine => GMP. GMP + Diphosphate <=> Guanine + 5-Phospho-alpha-D-ribose 1-diphosphate (R01229, EC 2.4.2.8). Catalysed by hypoxanthine phosphoribosyltransferase: hpt.
* dGMP <=> dGDP. ATP + dGMP <=> ADP + dGDP (R02090, EC 2.7.4.8). Catalysed by guanylate kinase: gmk.
* Cytosine => Uracil. Cytosine + H2O <=> Uracil + Ammonia (R00974, EC 3.5.4.1). Catalysed by cytosine/creatinine deaminase: OYT95_24145; cytosine/creatinine deaminase: OYT95_10865.
* Uracil => UMP. UMP + Diphosphate <=> Uracil + 5-Phospho-alpha-D-ribose 1-diphosphate (R00966, EC 2.4.2.9). Catalysed by uracil phosphoribosyltransferase: upp (OYT95_05230), upp (OYT95_37820); pyrimidine operon attenuation protein / uracil phosphoribosyltransferase: pyrR (OYT95_00460).
* UMP => Uridine. UMP + H2O <=> Uridine + Orthophosphate (R00963, EC 3.1.3.5). Catalysed by 5'-nucleotidase: OYT95_16480; 5'-nucleotidase: OYT95_27520; 5'/3'-nucleotidase: OYT95_01170.
* CMP => Cytidine. CMP + H2O <=> Cytidine + Orthophosphate (R00511, EC 3.1.3.5). Catalysed by 5'-nucleotidase: OYT95_16480; 5'-nucleotidase: OYT95_27520; 5'/3'-nucleotidase: OYT95_01170.
* CMP <=> CDP. ATP + CMP <=> ADP + CDP (R00512, EC 2.7.4.25). Catalysed by CMP/dCMP kinase: cmk (OYT95_34235).
* Cytidine => Uridine. Cytidine + H2O <=> Uridine + Ammonia (R01878, EC 3.5.4.5). Catalysed by cytidine deaminase: OYT95_05270.
* dCTP => dCMP. dCTP + H2O <=> dCMP + Diphosphate (R01668, EC 3.6.1.12). Catalysed by dCTP diphosphatase: OYT95_30310.
* dUMP => dUDP. ATP + dUMP <=> ADP + dUDP (R02098, EC 2.7.4.9). Catalysed by dTMP kinase: OYT95_04890.
* dUMP => Deoxyuridine. dUMP + H2O <=> Deoxyuridine + Orthophosphate (R02102, EC 3.1.3.5). Catalysed by 5'-nucleotidase: OYT95_16480; 5'-nucleotidase: OYT95_27520; 5'/3'-nucleotidase: OYT95_01170.
* dCMP => Deoxycytidine. dCMP + H2O <=> Deoxycytidine + Orthophosphate (R01664, EC 3.1.3.5). Catalysed by 5'-nucleotidase: OYT95_16480; 5'-nucleotidase: OYT95_27520; 5'/3'-nucleotidase: OYT95_01170.
* dCMP <=> dCDP. ATP + dCMP <=> ADP + dCDP (R01665, EC 2.7.4.25). Catalysed by CMP/dCMP kinase: cmk.
* Deoxycytidine => Deoxyuridine. Deoxycytidine + H2O <=> Deoxyuridine + Ammonia (R02485, EC 3.5.4.5). Catalysed by cytidine deaminase: OYT95_05270.
* dCTP => dUTP. dCTP + H2O <=> dUTP + Ammonia (R02325, EC 3.5.4.13). Catalysed by dCTP deaminase: dcd (OYT95_09830).
* dTMP => Thymidine. dTMP + H2O <=> Thymidine + Orthophosphate (R01569, EC 3.1.3.5). Catalysed by 5'-nucleotidase: OYT95_16480; 5'-nucleotidase: OYT95_27520; 5'/3'-nucleotidase: OYT95_01170.
* Thymidine <=> Thymine. Thymidine + Orthophosphate <=> Thymine + 2-Deoxy-D-ribose 1-phosphate (R01570, EC 2.4.2.4). Catalysed by thymidine phosphorylase: OYT95_05265.
* dTTP => dTMP. dTTP + H2O <=> dTMP + Diphosphate (R11323, EC 3.6.1.9, 3.6.1.-). Catalysed by nucleoside triphosphate diphosphatase: OYT95_07855; nucleoside triphosphate pyrophosphatase: OYT95_05045.
* Adenosine <=> Adenine. Adenosine + Orthophosphate <=> Adenine + alpha-D-Ribose 1-phosphate (R01561, EC 2.4.2.1). Catalysed by purine-nucleoside phosphorylase: OYT95_05220; purine-nucleoside/S-methyl-5'-thioadenosine phosphorylase / adenosine deaminase: pgeF.
* Xanthine => Xanthosine 5'-phosphate. Xanthosine 5'-phosphate + Diphosphate <=> Xanthine + 5-Phospho-alpha-D-ribose 1-diphosphate (R02142, EC 2.4.2.8). Catalysed by hypoxanthine phosphoribosyltransferase: hpt.
* Xanthosine 5'-phosphate => Xanthosine. Xanthosine 5'-phosphate + H2O <=> Xanthosine + Orthophosphate (R02719, EC 3.1.3.5). Catalysed by 5'-nucleotidase: OYT95_16480; 5'-nucleotidase: OYT95_27520; 5'/3'-nucleotidase: OYT95_01170.
* Xanthosine <=> Xanthine. Xanthosine + Orthophosphate <=> Xanthine + alpha-D-Ribose 1-phosphate (R02297, EC 2.4.2.1). Catalysed by purine-nucleoside phosphorylase: OYT95_05220.
* ATP => AMP. ATP + H2O <=> AMP + Diphosphate (R00087, EC 3.6.1.9). Catalysed by nucleoside triphosphate diphosphatase: OYT95_07855.
* GTP => GMP. GTP + H2O <=> GMP + Diphosphate (R00426, EC 3.6.1.9). Catalysed by nucleoside triphosphate diphosphatase: OYT95_07855.
* UTP => UMP. UTP + H2O <=> UMP + Diphosphate (R00662, EC 3.6.1.9, 3.6.1.-). Catalysed by nucleoside triphosphate diphosphatase: OYT95_07855; nucleoside triphosphate pyrophosphatase: OYT95_05045.
* CTP => CMP. CTP + H2O <=> CMP + Diphosphate (R00515, EC 3.6.1.9, 3.6.1.-). Catalysed by nucleoside triphosphate diphosphatase: OYT95_07855; nucleoside triphosphate pyrophosphatase: OYT95_05045.
* XTP => Xanthosine 5'-phosphate. XTP + H2O <=> Xanthosine 5'-phosphate + Diphosphate (R02720, EC 3.6.1.66). Catalysed by XTP/dITP diphosphohydrolase: rdgB (OYT95_31515).
* dIDP <=> dITP. ATP + dIDP <=> ADP + dITP (R03530, EC 2.7.4.6). Catalysed by nucleoside-diphosphate kinase: ndk.
* dITP => 2'-Deoxyinosine 5'-phosphate. dITP + H2O <=> 2'-Deoxyinosine 5'-phosphate + Diphosphate (R03531, EC 3.6.1.66). Catalysed by XTP/dITP diphosphohydrolase: rdgB.
* 2'-Deoxyinosine 5'-phosphate => Deoxyinosine. 2'-Deoxyinosine 5'-phosphate + H2O <=> Deoxyinosine + Orthophosphate (R12958, EC 3.1.3.5). Catalysed by 5'-nucleotidase: OYT95_16480; 5'-nucleotidase: OYT95_27520; 5'/3'-nucleotidase: OYT95_01170.
* Deoxyinosine <=> Hypoxanthine. Deoxyinosine + Orthophosphate <=> Hypoxanthine + 2-Deoxy-D-ribose 1-phosphate (R02748, EC 2.4.2.1). Catalysed by purine-nucleoside phosphorylase: OYT95_05220.
* IDP <=> ITP. ATP + IDP <=> ADP + ITP (R00722, EC 2.7.4.6). Catalysed by nucleoside-diphosphate kinase: ndk.
* dAMP => Deoxyadenosine. dAMP + H2O <=> Deoxyadenosine + Orthophosphate (R02088, EC 3.1.3.5). Catalysed by 5'-nucleotidase: OYT95_16480; 5'-nucleotidase: OYT95_27520; 5'/3'-nucleotidase: OYT95_01170.
* Deoxyadenosine <=> Adenine. Deoxyadenosine + Orthophosphate <=> Adenine + 2-Deoxy-D-ribose 1-phosphate (R02557, EC 2.4.2.1). Catalysed by purine-nucleoside phosphorylase: OYT95_05220.

The pathway described above: Nucleotide metabolism - Rhodococcus sp. JS3073
KEGG pathway rhjs01232
Class: Pathway map

[Modules complete in this genome]
* Adenine ribonucleotide biosynthesis, IMP => ADP,ATP (M00049)
* Pyrimidine ribonucleotide biosynthesis, UMP => UDP/UTP,CDP/CTP (M00052)
* Deoxyribonucleotide biosynthesis, ADP/GDP/CDP/UDP => dATP/dGTP/dCTP/dUTP (M00053)
* Pyrimidine deoxyribonucleotide biosynthesis, UDP => dTTP (M00938)
